One subsystem of Path2Models BMID000000141648, a genome-scale metabolic model of Corynebacterium ulcerans (strain BR-AD22): 24 reactions and 20 genes.
The model assigns no subsystems; reactions are grouped by the KEGG pathway of their KEGG reaction, so a group may be only a fragment of its pathway. Arrows are two-way because the pipeline did not curate directions.

- H2O + citraconate(2-) <=> D-erythro-3-methylmalate(2-) in the intracellular. R03898 (EC 4.2.1.35), encoded by CULC22_00980 or CULC22_00981.
- NADH(2-) + CO(2) + 2-oxobutanoate <=> D-erythro-3-methylmalate(2-) + NAD(+) in the intracellular. (2R,3S)-3-methylmalate:NAD+ oxidoreductase (EC 1.1.1.85, 1.1.1.n5), encoded by CULC22_00960.
- H(+) + NADH(2-) + (2S)-2-isopropyl-3-oxosuccinate(2-) <=> NAD(+) + (2R,3S)-3-isopropylmalate(2-) in the intracellular. 3-Isopropylmalate:NAD+ oxidoreductase (EC 1.1.1.85), encoded by CULC22_00960 or MetaCyc_GHG6_979_MONOMER.
- (2R,3S)-3-isopropylmalate(2-) <=> 2-isopropylmaleate(2-) + H2O in the intracellular. 3-Isopropylmalate hydro-lyase (EC 4.2.1.33), encoded by CULC22_00980 or CULC22_00981 or MetaCyc_GHG6_1002_MONOMER or MetaCyc_GHG6_1003_MONOMER.
- (2S)-2-isopropylmalate(2-) <=> 2-isopropylmaleate(2-) + H2O in the intracellular. 2-Isopropylmalate hydro-lyase (EC 4.2.1.33), encoded by CULC22_00980 or CULC22_00981 or MetaCyc_GHG6_1002_MONOMER or MetaCyc_GHG6_1003_MONOMER.
- H(+) + NADH(2-) + NH4(+) + 4-methyl-2-oxopentanoate <=> L-leucine zwitterion + H2O + NAD(+) in the intracellular. L-leucine:NAD+ oxidoreductase (deaminating) (EC 1.4.1.9), encoded by CULC22_01551.
- 4-methyl-2-oxopentanoate + L-glutamate <=> L-leucine zwitterion + 2-oxoglutarate in the intracellular. L-Leucine:2-oxoglutarate aminotransferase (EC 2.6.1.42, 2.6.1.6, 2.6.1.67), encoded by CULC22_01551 or MetaCyc_GHG6_1584_MONOMER.
- 3-methyl-2-oxobutanoate + L-glutamate <=> L-valine zwitterion + 2-oxoglutarate in the intracellular. L-Valine:2-oxoglutarate aminotransferase (EC 2.6.1.42, 2.6.1.6), encoded by CULC22_01551 or CULC22_02155 or MetaCyc_GHG6_1584_MONOMER.
- 2-oxoglutarate + L-isoleucine zwitterion <=> (S)-3-methyl-2-oxovalerate + L-glutamate in the intracellular. L-Isoleucine:2-oxoglutarate aminotransferase (EC 2.6.1.42, 2.6.1.67), encoded by CULC22_01551 or MetaCyc_GHG6_1584_MONOMER.
- H2O + (S)-3-methyl-2-oxovalerate <=> (2R,3R)-2,3-dihydroxy-3-methylpentanoate in the intracellular. (R)-2,3-Dihydroxy-3-methylpentanoate hydro-lyase (EC 4.2.1.9), encoded by CULC22_00949 or MetaCyc_GHG6_968_MONOMER.
- H(+) + (R)-3-hydroxy-3-methyl-2-oxopentanoate + NADPH <=> (2R,3R)-2,3-dihydroxy-3-methylpentanoate + NADP(+) in the intracellular. (R)-2,3-Dihydroxy-3-methylpentanoate:NADP+ oxidoreductase (isomerizing) (EC 1.1.1.86), encoded by CULC22_00954.
- H(+) + 3-hydroxy-3-methyl-2-oxobutanoate + NADPH <=> NADP(+) + 2,3-dihydroxy-3-methylbutanoate in the intracellular. (R)-2,3-Dihydroxy-3-methylbutanoate:NADP+ oxidoreductase (isomerizing) (EC 1.1.1.86), encoded by CULC22_00954.
- 2,3-dihydroxy-3-methylbutanoate <=> H2O + 3-methyl-2-oxobutanoate in the intracellular. 2,3-Dihydroxy-3-methylbutanoate hydro-lyase (EC 4.2.1.9), encoded by CULC22_00949 or MetaCyc_GHG6_968_MONOMER.
- H2O + acetyl-CoA(4-) + 3-methyl-2-oxobutanoate <=> H(+) + CoA + (2S)-2-isopropylmalate(2-) in the intracellular. acetyl-CoA:3-methyl-2-oxobutanoate C-acetyltransferase (thioester-hydrolysing, carboxymethyl-forming) (EC 2.3.3.13, 4.1.3.12), encoded by CULC22_00207 or MetaCyc_GHG6_215_MONOMER.
- 3-methyl-2-oxobutanoate + L-alanine zwitterion <=> L-valine zwitterion + pyruvate in the intracellular. L-Valine:pyruvate aminotransferase (EC 2.6.1.66), encoded by CULC22_02155 or CULC22_01551.
- H(+) + 2-oxobutanoate + pyruvate <=> (S)-2-hydroxy-2-ethyl-3-oxobutanoate + CO(2) in the intracellular. pyruvate:2-oxobutanoate acetaldehydetransferase (decarboxylating) (EC 2.2.1.6, 4.1.3.18), encoded by CULC22_00952 or CULC22_00953 or MetaCyc_GHG6_971_MONOMER or MetaCyc_GHG6_972_MONOMER.
- (S)-2-hydroxy-2-ethyl-3-oxobutanoate <=> (R)-3-hydroxy-3-methyl-2-oxopentanoate in the intracellular. (S)-2-Aceto-2-hydroxybutanoate:NADP+ oxidoreductase (isomerizing) (EC 1.1.1.86, 5.4.99.3), encoded by CULC22_00954.
- H(+) + 2 pyruvate <=> CO(2) + 2-acetyllactate in the intracellular. pyruvate:pyruvate acetaldehydetransferase (decarboxylating) (EC 2.2.1.6, 4.1.3.18), encoded by CULC22_00952 or CULC22_00953 or MetaCyc_GHG6_971_MONOMER or MetaCyc_GHG6_972_MONOMER.
- 3-hydroxy-3-methyl-2-oxobutanoate <=> 2-acetyllactate in the intracellular. 2-Acetolactate methylmutase (EC 1.1.1.86, 5.4.99.3), encoded by CULC22_00954.
- H(+) + (2S)-2-isopropyl-3-oxosuccinate(2-) <=> CO(2) + 4-methyl-2-oxopentanoate in the intracellular. R01652 (EC 1.1.1.85), encoded by CULC22_00960.
- H(+) + NADH(2-) + NH4(+) + 3-methyl-2-oxobutanoate <=> L-valine zwitterion + H2O + NAD(+) in the intracellular. L-Valine:NAD+ oxidoreductase(deaminating) (EC 1.4.1.23, 1.4.1.9), encoded by CULC22_01551 or CULC22_02155.
- H2O + L-isoleucine zwitterion + NAD(+) <=> H(+) + NADH(2-) + NH4(+) + (S)-3-methyl-2-oxovalerate in the intracellular. L-Isoleucine:NAD+ oxidoreductase(deaminating) (EC 1.4.1.9), encoded by CULC22_01551.
- NH4(+) + 2-oxobutanoate <=> L-threonine zwitterion in the intracellular. L-threonine ammonia-lyase (2-oxobutanoate-forming) (EC 4.3.1.19), encoded by CULC22_01492 or MetaCyc_GHG6_1525_MONOMER.
- H2O + citraconate(2-) <=> D-citramalate(2-) in the intracellular. (R)-2-Methylmalate hydro-lyase (EC 4.2.1.35), encoded by CULC22_00980 or CULC22_00981.

Genes: CULC22_01492, MetaCyc_GHG6_1525_MONOMER, CULC22_01551, CULC22_02155, MetaCyc_GHG6_1584_MONOMER, CULC22_00980, CULC22_00981, CULC22_00960, CULC22_00954, MetaCyc_GHG6_1002_MONOMER, MetaCyc_GHG6_1003_MONOMER, MetaCyc_GHG6_979_MONOMER, CULC22_00207, MetaCyc_GHG6_215_MONOMER, CULC22_00949, MetaCyc_GHG6_968_MONOMER, CULC22_00952, CULC22_00953, MetaCyc_GHG6_971_MONOMER, MetaCyc_GHG6_972_MONOMER

Subsystem: Valine, leucine and isoleucine biosynthesis